# Inositol phosphate metabolism - Francisella tularensis subsp. holarctica FSC200
KEGG pathway fti00562
Organism: Francisella tularensis subsp. holarctica FSC200 (Prokaryotes > Bacteria > other Gammaproteobacteria > Francisella)
Genes are placed on KEGG's reference pathway by orthology. The organism may not use every step.
Class: Metabolism > Carbohydrate metabolism

[Reactions]
1D-myo-Inositol 3-phosphate => myo-Inositol. 1D-myo-Inositol 3-phosphate + H2O <=> myo-Inositol + Orthophosphate (R01187, EC 3.1.3.25). Catalysed by myo-inositol-1(or 4)-monophosphatase: suhB (FTS_1103).
Inositol 1-phosphate => myo-Inositol. Inositol 1-phosphate + H2O <=> myo-Inositol + Orthophosphate (R01185, EC 3.1.3.25). Catalysed by myo-inositol-1(or 4)-monophosphatase: suhB.
Glycerone phosphate => D-Glyceraldehyde 3-phosphate. D-Glyceraldehyde 3-phosphate <=> Glycerone phosphate (R01015, EC 5.3.1.1). Catalysed by triosephosphate isomerase (TIM): tpiA (FTS_1735).
myo-Inositol 4-phosphate => myo-Inositol. myo-Inositol 4-phosphate + H2O <=> myo-Inositol + Orthophosphate (R01186, EC 3.1.3.25). Catalysed by myo-inositol-1(or 4)-monophosphatase: suhB.
